One subsystem of AGORA2 Clostridioides difficile QCD 37x79, a genome-scale metabolic model of Clostridioides difficile QCD 37x79, version 2.01: 62 reactions and 51 genes.

1. 2,3-Cyclic UMP 3-nucleotidohydrolase, EC 3.1.4.16
   2,3-cyclic UMP(1-) + H2O → 3-UMP(2-) + H+  (cytosol)
   Genes: AEC_RS0205060 or AEC_RS0205065 or AEC_RS0202750
   MetaNetX MNXR34

2. 2,3-Cyclic CMP 3-nucleotidohydrolase, EC 3.1.4.16
   2,3-Cyclic CMP + H2O → 3-cmp + H+  (cytosol)
   Genes: AEC_RS0205065 or AEC_RS0205060 or AEC_RS0202750
   MetaNetX MNXR35

3. 2,3-Cyclic AMP 3-nucleotidohydrolase, EC 3.1.4.16
   2,3-Cyclic AMP + H2O → 3-AMP(2-) + H+  (cytosol)
   Genes: AEC_RS0202750 or AEC_RS0205065 or AEC_RS0205060
   MetaNetX MNXR36

4. 2,3-Cyclic GMP 3-nucleotidohydrolase, EC 3.1.4.16
   2,3-Cyclic GMP + H2O → 3-GMP + H+  (cytosol)
   Genes: AEC_RS0202750 or AEC_RS0205060 or AEC_RS0205065
   MetaNetX MNXR37

5. Adenylate Kinase, EC 2.7.4.3
   AMP + ATP ⇌ 2 ADP  (cytosol)
   Genes: 479834.4.1921_17.peg
   Rhea 12976; KEGG R00127; MetaNetX MNXR95450

6. adenylate kinase (dTTP)
   AMP + dTTP ⇌ ADP + dTDP  (cytosol)
   Genes: 479834.4.1921_17.peg

7. adenylate kinase (Inorganic triphosphate), EC 2.7.4.3
   AMP + triphosphate(5-) ⇌ ADP + Diphosphate  (cytosol)
   Genes: AEC_RS0202200 or KNZ77_RS00770
   MetaNetX MNXR480

8. Adentylate Kinase (GTP), EC 2.7.4.10, 2.7.4.4
   AMP + GTP ⇌ ADP + GDP  (cytosol)
   Genes: 479834.4.1921_17.peg
   MetaNetX MNXR95452

9. ADPribose Diphosphatase, EC 3.6.1.13
   ADPribose + H2O → AMP + 2 H+ + alpha-D-Ribose 5-phosphate  (cytosol)
   Genes: AEC_RS0207345 or KNZ77_RS05965 or AEC_RS0210605
   MetaNetX MNXR95480

10. Adenosine Monophosphate Deaminase, EC 3.5.4.17, 3.5.4.6
   AMP + H2O + H+ → IMP + Ammonium  (cytosol)
   Genes: WP_009891141.1
   Rhea 14780; KEGG R00181; MetaNetX MNXR95824

11. Adenylosuccinate Synthase, EC 6.3.4.4
   L-aspartate + GTP + IMP → N6-(1,2-Dicarboxyethyl)-AMP + GDP + 2 H+ + phosphate  (cytosol)
   Genes: 479834.4.3404.peg
   Rhea 15756; KEGG R01135; MetaNetX MNXR95495

12. IMP Dehydrogenase, EC 1.1.1.205
   H2O + IMP + NAD+ → H+ + NADH + Xanthosine 5-phosphate  (cytosol)
   Genes: 479834.4.3259_19.peg
   Rhea 11711; KEGG R01130; MetaNetX MNXR100830

13. GMP Synthase, EC 6.3.5.2
   ATP + L-glutamine + H2O + Xanthosine 5-phosphate → AMP + L-glutamate + GMP + 2 H+ + Diphosphate  (cytosol)
   Genes: 479834.4.1755_17.peg
   Rhea 11683; KEGG R01231; MetaNetX MNXR100384

14. Guanylate Kinase (GMP:ATP), EC 2.7.4.8
   ATP + GMP ⇌ ADP + GDP  (cytosol)
   Genes: (AEC_RS0214550 or AEC_RS0200880 or WP_009895085.1 or WP_003431170.1) or (WP_009895085.1 or WP_003431170.1 or AEC_RS0214550 or AEC_RS0200880)
   Rhea 20783; KEGG R00332; MetaNetX MNXR100144

15. guanylate kinase (GMPdATP), EC 2.7.4.8
   dATP + GMP ⇌ dADP + GDP  (cytosol)
   Genes: WP_003431170.1 or WP_009895085.1 or AEC_RS0200880 or AEC_RS0214550
   MetaNetX MNXR69139

16. adenylate kinase (dATP)
   AMP + dATP ⇌ ADP + dADP  (cytosol)
   Genes: 479834.4.1921_17.peg

17. ATP:AMP Phosphotransferase Ec:2.7.4.11
   ATP + dAMP(2-) ⇌ ADP + dADP  (cytosol)
   Genes: KNZ77_RS00770 or AEC_RS0202200
   MetaNetX MNXR68634

18. 5-Nucleotidase (GMP), EC 3.1.3.5
   GMP + H2O → Guanosine + phosphate  (cytosol)
   Genes: AEC_RS0214280
   Rhea 27717; KEGG R01227; MetaNetX MNXR100381

19. Guanosine ribohydrolase, EC 3.2.2.1
   Guanosine + H2O → Guanine + D-ribose  (cytosol)
   Genes: WP_009889571.1
   MetaNetX MNXR69180

20. Guanosine Aminohydrolase, EC 3.5.4.15
   Guanosine + H2O + H+ ⇌ Ammonium + xanthosine  (cytosol)
   Genes: AEC_RS0209145
   KEGG R02145; MetaNetX MNXR105466

21. Purine-Nucleoside Phosphorylase (Xanthosine), EC 2.4.2.-, 2.4.2.1
   phosphate + xanthosine ⇌ alpha-D-Ribose 1-phosphate + Xanthine  (cytosol)
   Genes: AEC_RS0207365 or KNZ77_RS05985
   Rhea 27641; KEGG R02297; MetaNetX MNXR103349

22. Purine-Nucleoside Phosphorylase (Adenosine), EC 2.4.2.1
   Adenosine + phosphate ⇌ Adenine + alpha-D-Ribose 1-phosphate  (cytosol)
   Genes: AEC_RS0207365 or KNZ77_RS05985
   Rhea 27645; KEGG R01561; MetaNetX MNXR103343

23. adenine deaminase, EC 3.5.4.2
   Adenine + H2O + H+ → Hypoxanthine + Ammonium  (cytosol)
   Genes: WP_009893306.1 or AEC_RS0210890
   Rhea 23691; KEGG R01244; MetaNetX MNXR95443

24. hypoxanthine dehydrogenase, EC 1.17.1.4
   H2O + Hypoxanthine + NAD+ → H+ + NADH + Xanthine  (cytosol)
   Genes: (AEC_RS0217470 or AEC_RS0212010) or (AEC_RS0211970 or AEC_RS0211940) or (AEC_RS0212015 or AEC_RS0211975 or AEC_RS0217470)
   Rhea 24673; KEGG R01768; MetaNetX MNXR100747

25. Hypoxanthine:Oxygen Oxidoreductase, EC 1.17.3.2
   H2O + Hypoxanthine + O2 → Hydrogen peroxide + Xanthine  (cytosol)
   Genes: WP_009900633.1

26. Xanthosine hydrolase, EC 3.2.2.8
   H2O + xanthosine → D-ribose + Xanthine  (cytosol)
   Genes: WP_009889571.1
   MetaNetX MNXR70077

27. 5-Nucleotidase (XMP), EC 3.1.3.5
   H2O + Xanthosine 5-phosphate → phosphate + xanthosine  (cytosol)
   Genes: AEC_RS0214280
   Rhea 28533; KEGG R02719; MetaNetX MNXR102029

28. 3, 5-Bisphosphate Nucleotidase, EC 3.1.3.7, 3.1.3.97
   H2O + adenosine 3,5-bismonophosphate(4-) → AMP + phosphate  (cytosol)
   Rhea 10043; KEGG R00188; MetaNetX MNXR96321

29. CTP Synthase (NH3), EC 6.3.4.2
   ATP + Ammonium + UTP → ADP + CTP + 2 H+ + phosphate  (cytosol)
   Genes: KNZ77_RS08815 or AEC_RS0210705
   Rhea 16600; KEGG R00571; MetaNetX MNXR96944

30. adenylate kinase (CTP)
   AMP + CTP ⇌ ADP + CDP  (cytosol)
   Genes: 479834.4.1921_17.peg

31. Cytidylate Kinase (CMP), EC 2.7.4.14, 2.7.4.25
   ATP + CMP ⇌ ADP + CDP  (cytosol)
   Genes: AEC_RS0210865 or WP_009889778.1
   Rhea 11603; KEGG R00512; MetaNetX MNXR97047

32. Ribonucleoside-Diphosphate Reductase (CDP), EC 1.17.4.1
   CDP + Reduced thioredoxin → dCDP + H2O + Oxidized thioredoxin  (cytosol)
   Genes: unknown gene and AEC_RS0216350 and AEC_RS0216345
   KEGG R02024; MetaNetX MNXR104064

33. adenylate kinase (dCTP)
   AMP + dCTP ⇌ ADP + dCDP  (cytosol)
   Genes: 479834.4.1921_17.peg

34. Cytidylate Kinase (dCMP), EC 2.7.4.13, 2.7.4.14, 2.7.4.25
   ATP + dCMP ⇌ ADP + dCDP  (cytosol)
   Genes: WP_009889778.1 or AEC_RS0210865
   Rhea 25097; KEGG R01665; MetaNetX MNXR97053

35. ribonucleoside-triphosphate reductase (CTP), EC 1.17.4.2
   CTP + Reduced thioredoxin → dCTP + H2O + Oxidized thioredoxin  (cytosol)
   Genes: (AEC_RS0200950 or AEC_RS0200135) or WP_009900633.1
   KEGG R02022; MetaNetX MNXR104076

36. ATPcytidine 5-Phosphotransferase, EC 2.7.1.213, 2.7.1.48
   ATP + Cytidine → ADP + CMP + H+  (cytosol)
   Genes: AEC_RS0204330
   Rhea 24677; KEGG R00513; MetaNetX MNXR97041

37. cytidine kinase (GTP), EC 2.7.1.213, 2.7.1.48
   Cytidine + GTP → CMP + GDP + H+  (cytosol)
   Genes: AEC_RS0204330
   Rhea 28165; KEGG R00517; MetaNetX MNXR97042

38. ITPcytidine 5-phosphotransferase, EC 2.7.4.14
   Cytidine + ITP(3-) → CMP + H+ + IDP(3-)  (cytosol)
   Genes: WP_009889778.1 or AEC_RS0210865
   MetaNetX MNXR73711

39. UTPcytidine 5-phosphotransferase, EC 2.7.1.48
   Cytidine + UTP → CMP + H+ + UDP  (cytosol)
   Genes: AEC_RS0204330
   MetaNetX MNXR73672

40. Deoxyguanylate Kinase (dGMP:ATP), EC 2.7.4.12, 2.7.4.13, 2.7.4.8
   ATP + dGMP ⇌ ADP + dGDP  (cytosol)
   Genes: (AEC_RS0200880 or AEC_RS0214550 or WP_003431170.1 or WP_009895085.1) or (WP_003431170.1 or WP_009895085.1 or AEC_RS0200880 or AEC_RS0214550)
   Rhea 12700; KEGG R02090; MetaNetX MNXR97320

41. adenylate kinase (dGTP)
   AMP + dGTP ⇌ ADP + dGDP  (cytosol)
   Genes: 479834.4.1921_17.peg

42. Deoxyuridine Phosphorylase, EC 2.4.2.1, 2.4.2.2, 2.4.2.3, 2.4.2.4
   Deoxyuridine + phosphate ⇌ 2-Deoxy-D-ribose 1-phosphate + uracil  (cytosol)
   Genes: AEC_RS0207365 or (WP_009892935.1 or AEC_RS0207370) or KNZ77_RS05985
   Rhea 22827; KEGG R02484; MetaNetX MNXR97818

43. Inosine hydrolase, EC 3.2.2.8
   H2O + Inosine → Hypoxanthine + D-ribose  (cytosol)
   Genes: WP_009889571.1
   MetaNetX MNXR69281

44. ATP:nucleoside-phosphate phosphotransferase
   ATP + Nucleoside phosphate ⇌ ADP + Nucleoside diphosphate  (cytosol)
   Genes: WP_009895085.1 or WP_003431170.1 or AEC_RS0214550 or AEC_RS0200880

45. 5-Nucleotidase (dAMP), EC 3.1.3.5, 3.1.3.89
   dAMP(2-) + H2O → 2-deoxyadenosine + phosphate  (cytosol)
   Genes: AEC_RS0214280
   Rhea 29374; KEGG R02088; MetaNetX MNXR102036

46. Deoxyadenosine Deaminase, EC 3.5.4.4
   2-deoxyadenosine + H2O + H+ → Deoxyinosine + Ammonium  (cytosol)
   Genes: AEC_RS0210500 or WP_009889699.1
   Rhea 28193; KEGG R02556; MetaNetX MNXR97076

47. 5-Nucleotidase (AMP), EC 3.1.3.5
   AMP + H2O → Adenosine + phosphate  (cytosol)
   Genes: AEC_RS0214280
   Rhea 29378; KEGG R00183; MetaNetX MNXR102037

48. Adenosine Kinase, EC 2.7.1.20, 2.7.1.74
   Adenosine + ATP → ADP + AMP + H+  (cytosol)
   Genes: WP_009892906.1 or AEC_RS0206880
   Rhea 20827; KEGG R00185; MetaNetX MNXR95456

49. 5-Nucleotidase (dGMP), EC 3.1.3.5, 3.1.3.89
   dGMP + H2O → Deoxyguanosine + phosphate  (cytosol)
   Genes: AEC_RS0214280
   Rhea 29382; KEGG R01968; MetaNetX MNXR102038

50. Ribonucleoside-Diphosphate Reductase (ADP), EC 1.17.4.1
   ADP + Reduced thioredoxin → dADP + H2O + Oxidized thioredoxin  (cytosol)
   Genes: unknown gene and AEC_RS0216345 and AEC_RS0216350
   KEGG R02017; MetaNetX MNXR104060

51. Ribonucleoside-Diphosphate Reductase (GDP), EC 1.17.4.1
   GDP + Reduced thioredoxin → dGDP + H2O + Oxidized thioredoxin  (cytosol)
   Genes: unknown gene and AEC_RS0216345 and AEC_RS0216350
   KEGG R02019; MetaNetX MNXR104062

52. Ribonucleoside-Diphosphate Reductase (UDP), EC 1.17.4.1
   Reduced thioredoxin + UDP → dUDP + H2O + Oxidized thioredoxin  (cytosol)
   Genes: AEC_RS0216345 and unknown gene and AEC_RS0216350
   KEGG R02018; MetaNetX MNXR104066

53. adenylate kinase (dUTP)
   AMP + dUTP ⇌ ADP + dUDP  (cytosol)
   Genes: 479834.4.1921_17.peg

54. ATP:dUMP Phosphotransferase, EC 3.2.1.18
   ATP + dUMP ⇌ ADP + dUDP  (cytosol)
   Genes: AEC_RS0214550 or AEC_RS0200880 or WP_009895085.1 or WP_003431170.1
   MetaNetX MNXR70065

55. ribonucleoside-triphosphate reductase (ATP), EC 1.17.4.2
   ATP + Reduced thioredoxin → dATP + H2O + Oxidized thioredoxin  (cytosol)
   Genes: (AEC_RS0200950 or AEC_RS0200135) or WP_009900633.1
   KEGG R02014; MetaNetX MNXR104070

56. ribonucleoside-triphosphate reductase (GTP), EC 1.17.4.2
   GTP + Reduced thioredoxin → dGTP + H2O + Oxidized thioredoxin  (cytosol)
   Genes: (AEC_RS0200950 or AEC_RS0200135) or WP_009900633.1
   KEGG R02020; MetaNetX MNXR104073

57. ribonucleoside-triphosphate reductase (UTP), EC 1.17.4.2
   Reduced thioredoxin + UTP → dUTP + H2O + Oxidized thioredoxin  (cytosol)
   Genes: (AEC_RS0200950 or AEC_RS0200135) or WP_009900633.1
   KEGG R02023; MetaNetX MNXR104079

58. Sulfate Adenylyltransferase, EC 2.7.7.4
   ATP + H+ + sulfate → 5-adenylyl sulfate(2-) + Diphosphate  (cytosol)
   Genes: 479834.4.1172_4.peg or 479834.4.1173_11.peg
   KEGG R00529; MetaNetX MNXR104240

59. Thymidylate Synthase, EC 2.1.1.45
   dUMP + 5,10-Methylenetetrahydrofolate → 7,8-Dihydrofolate + dTMP  (cytosol)
   Genes: 479834.4.1876_20.peg
   KEGG R02101; MetaNetX MNXR104889

60. DTMP Kinase, EC 2.7.4.12, 2.7.4.13, 2.7.4.9
   ATP + dTMP → ADP + dTDP  (cytosol)
   Genes: AEC_RS0219565 or KNZ77_RS17860
   Rhea 13520; KEGG R02094; MetaNetX MNXR97804

61. UMP Kinase, EC 2.7.4.14, 2.7.4.22, 2.7.4.4
   ATP + UMP ⇌ ADP + UDP  (cytosol)
   Genes: (KNZ77_RS00770 or AEC_RS0202200) or (WP_009895085.1 or WP_003431170.1 or AEC_RS0214550 or AEC_RS0200880)
   KEGG R00158; MetaNetX MNXR105118

62. Uridine triphosphate:AMP phosphotransferase, EC 2.7.4.10
   AMP + UTP ⇌ ADP + UDP  (cytosol)
   Genes: 479834.4.1921_17.peg
   MetaNetX MNXR73615

Subsystem: Nucleotide interconversion